Sulfur metabolism in Oligella ureolytica DSM 18253
Subsystem of 1122619.3 (emmamglass/ProbioticsAndWomensHealth), a genome-scale metabolic model of Oligella ureolytica DSM 18253. It holds 7 reactions and 14 genes.
The model file names no subsystems; reactions are grouped by the subsystem or pathway that their identifiers have in BiGG, VMH, KEGG or MetaCyc, so a group may be only a fragment of its pathway.
Gene identifiers with a prefix, such as bbt:BBta_4737, appear to be sequence matches in KEGG and can belong to other species.

1. alkanesulfonate, reduced-FMN:oxygen oxidoreductase, EC 1.14.14.5
   Alkanesulfonate + FMNH2 + O2 <=> FMN + Sulfite + RCHO + H2O  (cytosol)
   Genes: bbt:BBta_4737 or ret:RHE_PB00119 or ava:Ava_2443 or pam:PANA_1376

2. Phosphoadenylyl-Sulfate Reductase (Thioredoxin), EC 1.8.4.8
   3-phosphoadenylylsulfate + trdrd <=> Adenosine 3-5-bisphosphate + H+ + Sulfite + trdox  (cytosol)
   Genes: our:CEQ07_10720

3. Sulfite oxidase, EC 1.8.3.1
   H2O + O2 + Sulfite => H2O2 + Sulfate + H+  (cytosol)
   Genes: aaqu:D3M96_08810

4. thiosulfate:cyanide sulfurtranserase, EC 2.8.1.1
   HCN + H2S2O3 <=> Thiocyanate + H+ + Sulfite  (cytosol)
   Genes: our:CEQ07_06995

5. dimethyl sulfide:menaquinone oxidoreductase, EC 1.8.5.3
   Methyl sulfide + H2O + mql7 <=> DMSO + Menaquinol  (cytosol)
   Genes: hix:NTHI723_00589 or pcib:F9282_09615

6. L-Homocysteine Hydrogen-Sulfide-Lyase (Deaminating; 2-Oxobutanoate-Forming), EC 4.4.1.2
   H2O + Homocysteine => NH3 + H+ + 2-Oxobutyrate + H2S  (cytosol)

7. hydrogen-sulfide:flavocytochrome c oxidoreductase, EC 1.8.2.3
   2 Cytochrome c3+ + H2S <=> H+ + S + 2 Cytochrome c2+  (cytosol)
   Genes: phn:PAEH1_00560 or aeh:Mlg_1673 or our:CEQ07_03610 or boz:DBV39_09295 or nis:NIS_0032